585530.3 (emmamglass/ProbioticsAndWomensHealth): D-Glutamine and D-glutamate metabolism
Organism: Brevibacterium mcbrellneri ATCC 49030
4 reactions and 4 genes.
The model file names no subsystems; reactions are grouped by the subsystem or pathway that their identifiers have in BiGG, VMH, KEGG or MetaCyc, so a group may be only a fragment of its pathway.
Gene identifiers with a prefix, such as bri:FDF13_12620, appear to be sequence matches in KEGG and can belong to other species.

- L-Alanine + UDP-MurNAc + ATP => UDP-N-acetylmuramoyl-L-alanine + ADP + Phosphate + H+ in the cytosol. UDP-N-acetylmuramate:L-alanine ligase (ADP-forming) (EC 6.3.2.8), encoded by bri:FDF13_12620.
- UDP-N-acetylmuramoyl-L-alanine + ATP + D-Glutamate => UDP-N-acetylmuramoyl-L-alanyl-D-glutamate + ADP + Phosphate + H+ in the cytosol. UDP-N-acetylmuramoyl-L-alanine:D-glutamate ligase(ADP-forming) (EC 6.3.2.9), encoded by blut:EW640_01955.
- D-Glutamine + H2O => NH3 + D-Glutamate in the cytosol. D-Glutamine amidohydrolase (EC 3.5.1.2, 3.5.1.35, 3.5.1.38), encoded by dlu:A6035_16060.
- L-Glutamate <=> D-Glutamate in the cytosol. Glutamate Racemase (EC 5.1.1.3), encoded by blut:EW640_12080.

Genes: bri:FDF13_12620, dlu:A6035_16060, blut:EW640_12080, blut:EW640_01955